Pathway: Metabolic pathways - Coprothermobacter proteolyticus (part 3 of 4)
KEGG pathway cpo01100
Organism: Coprothermobacter proteolyticus (Prokaryotes > Bacteria > Coprothermobacterota > Coprothermobacter)
The steps and any description are KEGG's general ones. This genome's genes are matched to them by orthology.

## Further reactions
* Oxaloacetate <=> Phosphoenolpyruvate. ATP + Oxaloacetate <=> ADP + Phosphoenolpyruvate + CO2 (R00341, EC 4.1.1.49). Catalysed by phosphoenolpyruvate carboxykinase (ATP): COPRO5265_0282.
* Anthraniloyl-CoA <=> 2-Methylquinolin-4-ol. Anthraniloyl-CoA + 2 Malonyl-CoA <=> 2-Methylquinolin-4-ol + 3 CO2 + 3 CoA (R12049, EC 2.3.1.-). Catalysed by acyl carrier protein: COPRO5265_0254, COPRO5265_0502.
* Indoleglycerol phosphate <=> Indole. Indoleglycerol phosphate <=> Indole + D-Glyceraldehyde 3-phosphate (R02340, EC 4.2.1.20). Catalysed by tryptophan synthase alpha chain: COPRO5265_0035; tryptophan synthase beta chain: COPRO5265_0034.
* 7,8-Dihydroneopterin 3'-triphosphate <=> 6-Carboxy-5,6,7,8-tetrahydropterin. 7,8-Dihydroneopterin 3'-triphosphate + H2O <=> 6-Carboxy-5,6,7,8-tetrahydropterin + Acetaldehyde + Triphosphate (R09959, EC 4.1.2.50). Catalysed by 6-pyruvoyltetrahydropterin/6-carboxytetrahydropterin synthase: COPRO5265_0096.
* Acetate <=> Acetyl phosphate. ATP + Acetate <=> ADP + Acetyl phosphate (R00315, EC 2.7.2.1). Catalysed by acetate kinase: COPRO5265_0498.
* CO2 <=> CO. CO + H2O + 2 Oxidized ferredoxin <=> CO2 + 2 Reduced ferredoxin + 2 H+ (R07157, EC 1.2.7.4). Catalysed by anaerobic carbon-monoxide dehydrogenase iron sulfur subunit: COPRO5265_1587.
* 5,10-Methylenetetrahydrofolate <=> 5-Methyltetrahydrofolate. 5-Methyltetrahydrofolate + NAD+ <=> 5,10-Methylenetetrahydrofolate + NADH + H+ (R07168, EC 1.5.1.54). Catalysed by methylenetetrahydrofolate reductase (NADH): COPRO5265_0018.
* Cadaverine <=> 5-Aminopentanal. Cadaverine + 2-Oxoglutarate <=> 5-Aminopentanal + L-Glutamate (R12214, EC 2.6.1.82). Catalysed by putrescine aminotransferase: COPRO5265_0652.
* IMP <=> Inosine. IMP + H2O <=> Inosine + Orthophosphate (R01126, EC 3.1.3.5). Catalysed by 5'/3'-nucleotidase: COPRO5265_0564; 2',3'-cyclic-nucleotide 2'-phosphodiesterase / 3'-nucleotidase / 5'-nucleotidase: COPRO5265_0800.
* AMP <=> Adenosine. AMP + H2O <=> Adenosine + Orthophosphate (R00183, EC 3.1.3.5). Catalysed by 5'/3'-nucleotidase: COPRO5265_0564; 2',3'-cyclic-nucleotide 2'-phosphodiesterase / 3'-nucleotidase / 5'-nucleotidase: COPRO5265_0800.
* Inosine <=> Hypoxanthine. Inosine + Orthophosphate <=> Hypoxanthine + alpha-D-Ribose 1-phosphate (R01863, EC 2.4.2.1). Catalysed by purine-nucleoside phosphorylase: COPRO5265_0791.
* Thiamin monophosphate <=> Thiamine. Thiamin monophosphate + H2O <=> Thiamine + Orthophosphate (R02135, EC 3.1.3.100). Catalysed by ribosome biogenesis GTPase / thiamine phosphate phosphatase: COPRO5265_0365.
* Thiamine <=> Thiamin diphosphate. ATP + Thiamine <=> AMP + Thiamin diphosphate (R00619, EC 2.7.6.2). Catalysed by thiamine pyrophosphokinase: COPRO5265_1142.
* Dethiobiotin <=> Biotin. Dethiobiotin + Sulfur donor + 2 S-Adenosyl-L-methionine + 2 e- + 2 H+ <=> Biotin + 2 L-Methionine + 2 5'-Deoxyadenosine (R01078, EC 2.8.1.6). Catalysed by biotin synthase: COPRO5265_0140.
* S-Adenosyl-L-methionine <=> S-Adenosyl-L-homocysteine (R10404, EC 2.1.1.-). Catalysed by putative AdoMet-dependent methyltransferase: COPRO5265_1485.
* 7,8-Dihydroneopterin 3'-triphosphate <=> 6-Pyruvoyltetrahydropterin. 7,8-Dihydroneopterin 3'-triphosphate <=> 6-Pyruvoyltetrahydropterin + Triphosphate (R04286, EC 4.2.3.12). Catalysed by 6-pyruvoyltetrahydropterin/6-carboxytetrahydropterin synthase: COPRO5265_0096.
* Ammonia <=> L-Glutamine. ATP + L-Glutamate + Ammonia <=> ADP + Orthophosphate + L-Glutamine (R00253, EC 6.3.1.2). Catalysed by glutamine synthetase: COPRO5265_1280.
* Carbamoyl phosphate <=> L-Citrulline. Carbamoyl phosphate + L-Ornithine <=> Orthophosphate + L-Citrulline (R01398, EC 2.1.3.3). Catalysed by ornithine carbamoyltransferase: COPRO5265_1088.
* Indoleglycerol phosphate <=> L-Tryptophan. L-Serine + Indoleglycerol phosphate <=> L-Tryptophan + D-Glyceraldehyde 3-phosphate + H2O (R02722, EC 4.2.1.20). Catalysed by tryptophan synthase alpha chain: COPRO5265_0035; tryptophan synthase beta chain: COPRO5265_0034.
* (2R)-O-Phospho-3-sulfolactate <=> (2R)-3-Sulfolactate. (2R)-O-Phospho-3-sulfolactate + H2O <=> (2R)-3-Sulfolactate + Orthophosphate (R05789, EC 3.1.3.71). Catalysed by 2-phosphosulfolactate phosphatase: COPRO5265_01855.
* D-Glyceraldehyde <=> D-Glycerate. D-Glyceraldehyde + H2O + Oxidized ferredoxin <=> D-Glycerate + H+ + Reduced ferredoxin (R08571, EC 1.2.7.5). Catalysed by aldehyde:ferredoxin oxidoreductase: COPRO5265_0059, COPRO5265_0137, COPRO5265_1387, COPRO5265_1588.
* L-Tyrosine <=> 3-(4-Hydroxyphenyl)pyruvate. L-Tyrosine + 2-Oxoglutarate <=> 3-(4-Hydroxyphenyl)pyruvate + L-Glutamate (R00734, EC 2.6.1.9). Catalysed by histidinol-phosphate aminotransferase: COPRO5265_0279.
* Ascorbate <=> L-Ascorbate 6-phosphate. Protein N(pi)-phospho-L-histidine + Ascorbate <=> Protein histidine + L-Ascorbate 6-phosphate (R07671, EC 2.7.1.194). Catalysed by ascorbate PTS system EIIA or EIIAB component: COPRO5265_0027; ascorbate PTS system EIIB component: COPRO5265_0029, COPRO5265_0846; ascorbate PTS system EIIC component: COPRO5265_0028, COPRO5265_0847.
* D-Glucose 1-phosphate <=> dTDP-glucose. dTTP + D-Glucose 1-phosphate <=> Diphosphate + dTDP-glucose (R02328, EC 2.7.7.24). Catalysed by glucose-1-phosphate thymidylyltransferase: COPRO5265_0454.
* 1D-myo-Inositol 3-phosphate <=> myo-Inositol. 1D-myo-Inositol 3-phosphate + H2O <=> myo-Inositol + Orthophosphate (R01187, EC 3.1.3.25). Catalysed by myo-inositol-1(or 4)-monophosphatase: COPRO5265_0505, COPRO5265_1041.
* 3'-Phosphoadenylyl sulfate <=> Sulfite. Thioredoxin + 3'-Phosphoadenylyl sulfate <=> Thioredoxin disulfide + Sulfite + Adenosine 3',5'-bisphosphate (R02021, EC 1.8.4.8). Catalysed by phosphoadenosine phosphosulfate reductase: COPRO5265_1563.
* alpha-D-Galactose 1-phosphate + UDP-glucose <=> UDP-alpha-D-galactose + D-Glucose 1-phosphate. UDP-glucose + alpha-D-Galactose 1-phosphate <=> D-Glucose 1-phosphate + UDP-alpha-D-galactose (R00955, EC 2.7.7.12). Catalysed by UDPglucose--hexose-1-phosphate uridylyltransferase: COPRO5265_1308.
* Phenylpyruvate <=> L-Phenylalanine. L-Phenylalanine + 2-Oxoglutarate <=> Phenylpyruvate + L-Glutamate (R00694, EC 2.6.1.9). Catalysed by histidinol-phosphate aminotransferase: COPRO5265_0279.
* 4-Aminobutanoate <=> Succinate semialdehyde. 4-Aminobutanoate + 2-Oxoglutarate <=> Succinate semialdehyde + L-Glutamate (R01648, EC 2.6.1.19). Catalysed by 4-aminobutyrate aminotransferase: COPRO5265_1072.
* alpha-D-Glucose 6-phosphate <=> D-Glucose 1-phosphate. D-Glucose 1-phosphate <=> alpha-D-Glucose 6-phosphate (R00959, EC 5.4.2.2). Catalysed by phosphomannomutase / phosphoglucomutase: COPRO5265_0166.
* Phosphatidate <=> CDP-diacylglycerol. CTP + Phosphatidate <=> Diphosphate + CDP-diacylglycerol (R01799, EC 2.7.7.41). Catalysed by phosphatidate cytidylyltransferase: COPRO5265_01780.
* L-Glutamate 5-semialdehyde <=> L-Glutamate. L-Glutamate 5-semialdehyde + NADP+ + H2O <=> L-Glutamate + NADPH + H+ (R13148, EC 1.2.1.88). Catalysed by 1-pyrroline-5-carboxylate dehydrogenase: COPRO5265_1373.
* UDP-N-acetyl-alpha-D-glucosamine <=> UDP-N-acetyl-D-mannosamine (R00420, EC 5.1.3.14). Catalysed by UDP-N-acetylglucosamine 2-epimerase (non-hydrolysing): COPRO5265_0718.
* Ubiquinone + NADH + H+ => Ubiquinol + NAD+. Ubiquinone + NADH + H+ + 4 H+ <=> Ubiquinol + NAD+ + 4 H+ (R11945, EC 7.1.1.2). Catalysed by NADH-quinone oxidoreductase subunit C: COPRO5265_0934.
* D-Ribose 5-phosphate <=> 5-Phospho-alpha-D-ribose 1-diphosphate. ATP + D-Ribose 5-phosphate <=> AMP + 5-Phospho-alpha-D-ribose 1-diphosphate (R01049, EC 2.7.6.1). Catalysed by ribose-phosphate pyrophosphokinase: COPRO5265_0759.
* 2-Oxoadipate <=> Glutaryl-CoA. 2-Oxoadipate + CoA + NAD+ <=> Glutaryl-CoA + CO2 + NADH + H+ (R01933, EC 1.2.1.-). Catalysed by dihydrolipoyl dehydrogenase: COPRO5265_1188.
* Malonyl-[acyl-carrier protein] + Hexadecanoyl-[acp] <=> 3-Oxostearoyl-[acp]. Hexadecanoyl-[acp] + Malonyl-[acyl-carrier protein] <=> 3-Oxostearoyl-[acp] + Acyl-carrier protein + CO2 (R07762, EC 2.3.1.179). Catalysed by 3-oxoacyl-[acyl-carrier-protein] synthase II: COPRO5265_0253.
* 3-Oxostearoyl-[acp] <=> (3R)-3-Hydroxyoctadecanoyl-[acyl-carrier protein]. 3-Oxostearoyl-[acp] + NADPH + H+ <=> (3R)-3-Hydroxyoctadecanoyl-[acyl-carrier protein] + NADP+ (R07763, EC 1.1.1.100). Catalysed by 3-oxoacyl-[acyl-carrier protein] reductase: COPRO5265_0255, COPRO5265_0404, COPRO5265_1377.
* (3R)-3-Hydroxyoctadecanoyl-[acyl-carrier protein] <=> (2E)-Octadecenoyl-[acp]. (3R)-3-Hydroxyoctadecanoyl-[acyl-carrier protein] <=> (2E)-Octadecenoyl-[acp] + H2O (R07764, EC 2.3.1.-, 4.2.1.-). Catalysed by 3-hydroxyacyl-[acyl-carrier-protein] dehydratase: COPRO5265_0250.
* (2E)-Octadecenoyl-[acp] <=> Octadecanoyl-[acyl-carrier protein]. (2E)-Octadecenoyl-[acp] + NADH + H+ <=> Octadecanoyl-[acyl-carrier protein] + NAD+ (R07765, EC 1.3.1.9). Catalysed by enoyl-[acyl-carrier protein] reductase II: COPRO5265_0249.
* Octanoic acid <=> [Lipoyl-carrier protein E2]-N6-octanoyl-L-lysine. ATP + Octanoic acid + Lipoyl-carrier protein E2 <=> [Lipoyl-carrier protein E2]-N6-octanoyl-L-lysine + AMP + Diphosphate (R12429, EC 6.3.1.20). Catalysed by lipoate---protein ligase: COPRO5265_0851.
* CoA <=> Acyl-carrier protein. CoA + Apo-[acyl-carrier protein] <=> Adenosine 3',5'-bisphosphate + Acyl-carrier protein (R01625, EC 2.7.8.7). Catalysed by holo-[acyl-carrier protein] synthase: COPRO5265_0691.
* 3-Oxopropanoate <=> beta-Alanine. beta-Alanine + 2-Oxoglutarate <=> 3-Oxopropanoate + L-Glutamate (R00908, EC 2.6.1.19). Catalysed by 4-aminobutyrate aminotransferase: COPRO5265_1072.
* L-Glutamate <=> L-Glutamine. L-Glutamine + H2O <=> L-Glutamate + Ammonia (R00256, EC 3.5.1.2). Catalysed by phosphoribosylformylglycinamidine synthase subunit PurQ / glutaminase: COPRO5265_0193.
* L-Glutamate <=> D-Glutamate (R00260, EC 5.1.1.3). Catalysed by glutamate racemase: COPRO5265_0478.
* 2-Oxoglutarate <=> L-Glutamate. 2 L-Glutamate + NADP+ <=> L-Glutamine + 2-Oxoglutarate + NADPH + H+ (R00114, EC 1.4.1.13). Catalysed by glutamate synthase (NADPH) small chain: COPRO5265_1241.
* L-Glutamate <=> (S)-1-Pyrroline-5-carboxylate. (S)-1-Pyrroline-5-carboxylate + NAD+ + 2 H2O <=> L-Glutamate + NADH + H+ (R00707, EC 1.2.1.88). Catalysed by 1-pyrroline-5-carboxylate dehydrogenase: COPRO5265_1373.
* 2-Oxoglutarate <=> L-Glutamate. L-Glutamate + NAD+ + H2O <=> 2-Oxoglutarate + Ammonia + NADH + H+ (R00243, EC 1.4.1.2). Catalysed by glutamate dehydrogenase: COPRO5265_0158.
* L-erythro-4-Hydroxyglutamate <=> L-1-Pyrroline-3-hydroxy-5-carboxylate. L-1-Pyrroline-3-hydroxy-5-carboxylate + NAD+ + 2 H2O <=> L-erythro-4-Hydroxyglutamate + NADH + H+ (R04444, EC 1.2.1.88). Catalysed by 1-pyrroline-5-carboxylate dehydrogenase: COPRO5265_1373.
* L-erythro-4-Hydroxyglutamate <=> L-1-Pyrroline-3-hydroxy-5-carboxylate. L-1-Pyrroline-3-hydroxy-5-carboxylate + NADP+ + 2 H2O <=> L-erythro-4-Hydroxyglutamate + NADPH + H+ (R04445, EC 1.2.1.88). Catalysed by 1-pyrroline-5-carboxylate dehydrogenase: COPRO5265_1373.
* L-erythro-4-Hydroxyglutamate <=> L-4-Hydroxyglutamate semialdehyde. L-erythro-4-Hydroxyglutamate + NADH + H+ <=> L-4-Hydroxyglutamate semialdehyde + NAD+ + H2O (R05051, EC 1.2.1.88). Catalysed by 1-pyrroline-5-carboxylate dehydrogenase: COPRO5265_1373.
* L-Serine + Glyoxylate <=> Glycine + Hydroxypyruvate. L-Serine + Pyruvate <=> Hydroxypyruvate + L-Alanine (R00585, EC 2.6.1.51). Catalysed by alanine-glyoxylate transaminase / serine-glyoxylate transaminase / serine-pyruvate transaminase: COPRO5265_1352.
* Glycine <=> L-2-Amino-3-oxobutanoic acid. Acetyl-CoA + Glycine <=> CoA + L-2-Amino-3-oxobutanoic acid (R00371, EC 2.3.1.29). Catalysed by glycine C-acetyltransferase: COPRO5265_1289.
* Glycine <=> L-Threonine. L-Threonine <=> Glycine + Acetaldehyde (R00751, EC 4.1.2.48). Catalysed by threonine aldolase: COPRO5265_0160.
* L-Threonine <=> L-2-Amino-3-oxobutanoic acid. L-Threonine + NAD+ <=> L-2-Amino-3-oxobutanoic acid + NADH + H+ (R01465, EC 1.1.1.103). Catalysed by threonine 3-dehydrogenase: tdh (COPRO5265_1187).
* Ammonia <=> Carbamoyl phosphate. ATP + Ammonia + HCO3- <=> ADP + Carbamoyl phosphate + H2O (R00150, EC 2.7.2.2). Catalysed by carbamate kinase: COPRO5265_1087.
* L-Aspartate <=> D-Aspartate (R00491, EC 5.1.1.13). Catalysed by aspartate racemase: COPRO5265_1255.
* Acetyl phosphate <=> Acetate. Acetyl phosphate + H2O <=> Acetate + Orthophosphate (R00317, EC 3.6.1.7). Catalysed by acylphosphatase: COPRO5265_1235.
* Pyruvate <=> L-Cysteine. L-Cysteine + H2O <=> Hydrogen sulfide + Pyruvate + Ammonia (R00782, EC 4.4.1.13). Catalysed by cysteine-S-conjugate beta-lyase: COPRO5265_1490.
* L-Cystine <=> Thiocysteine. L-Cystine + H2O <=> Pyruvate + Ammonia + Thiocysteine (R02408, EC 4.4.1.13). Catalysed by cysteine-S-conjugate beta-lyase: COPRO5265_1490.
* D-Alanine <=> D-Alanyl-D-alanine. ATP + 2 D-Alanine <=> ADP + Orthophosphate + D-Alanyl-D-alanine (R01150, EC 6.3.2.4). Catalysed by D-alanine-D-alanine ligase: COPRO5265_0677.
* L-Cysteine + [Enzyme]-cysteine <=> [Enzyme]-S-sulfanylcysteine. [Enzyme]-cysteine + L-Cysteine <=> [Enzyme]-S-sulfanylcysteine + L-Alanine (R07460, EC 2.8.1.7). Catalysed by cysteine desulfurase: COPRO5265_1170.
* Phosphoenolpyruvate <=> Pyruvate. Nucleoside triphosphate + Pyruvate <=> NDP + Phosphoenolpyruvate (R02320, EC 2.7.1.40). Catalysed by pyruvate kinase: COPRO5265_0870.
* Oxaloacetate <=> Pyruvate. Oxaloacetate + 2 Sodium cation <=> Pyruvate + CO2 + 2 Sodium cation (R12212, EC 7.2.4.2). Catalysed by carboxybiotin decarboxylase: COPRO5265_0584, COPRO5265_0907.
* 2-Oxoglutarate <=> Succinyl-CoA. 2-Oxoglutarate + CoA + NAD+ <=> Succinyl-CoA + CO2 + NADH + H+ (R08549, EC 1.2.1.105). Catalysed by dihydrolipoyl dehydrogenase: COPRO5265_1188.
* D-Glutamate <=> D-Glutamine. D-Glutamine + H2O <=> D-Glutamate + Ammonia (R01579, EC 3.5.1.2). Catalysed by phosphoribosylformylglycinamidine synthase subunit PurQ / glutaminase: COPRO5265_0193.
* 5'-Methylthioadenosine <=> 5'-S-Methyl-5'-thioinosine. 5'-Methylthioadenosine + H2O <=> 5'-S-Methyl-5'-thioinosine + Ammonia (R09660, EC 3.5.4.31). Catalysed by 5-methylthioadenosine/S-adenosylhomocysteine deaminase: COPRO5265_0712.
* 5'-S-Methyl-5'-thioinosine <=> S-Methyl-5-thio-D-ribose 1-phosphate. 5'-S-Methyl-5'-thioinosine + Orthophosphate <=> Hypoxanthine + S-Methyl-5-thio-D-ribose 1-phosphate (R09668, EC 2.4.2.44). Catalysed by 5'-methylthioinosine phosphorylase: COPRO5265_0713.
* Glycerone phosphate <=> Methylglyoxal. Glycerone phosphate <=> Methylglyoxal + Orthophosphate (R01016, EC 4.2.3.3). Catalysed by methylglyoxal synthase: COPRO5265_0165.
* D-Fructose 6-phosphate <=> D-Fructose 1,6-bisphosphate. Diphosphate + D-Fructose 6-phosphate <=> Orthophosphate + D-Fructose 1,6-bisphosphate (R00764, EC 2.7.1.90). Catalysed by ATP-dependent phosphofructokinase / diphosphate-dependent phosphofructokinase: COPRO5265_0668, COPRO5265_0860.
* GTP <=> Guanosine 3'-diphosphate 5'-triphosphate. ATP + GTP <=> AMP + Guanosine 3'-diphosphate 5'-triphosphate (R00429, EC 2.7.6.5). Catalysed by GTP diphosphokinase / guanosine-3',5'-bis(diphosphate) 3'-diphosphatase: COPRO5265_0895.
* Guanosine 3',5'-bis(diphosphate) <=> GDP. Guanosine 3',5'-bis(diphosphate) + H2O <=> GDP + Diphosphate (R00336, EC 3.1.7.2). Catalysed by GTP diphosphokinase / guanosine-3',5'-bis(diphosphate) 3'-diphosphatase: COPRO5265_0895.
* GDP <=> GTP. GTP + Pyruvate <=> GDP + Phosphoenolpyruvate (R00430, EC 2.7.1.40). Catalysed by pyruvate kinase: COPRO5265_0870.
* Guanine <=> GMP. GMP + Diphosphate <=> Guanine + 5-Phospho-alpha-D-ribose 1-diphosphate (R01229, EC 2.4.2.8). Catalysed by hypoxanthine phosphoribosyltransferase: COPRO5265_0916.
* Xanthine <=> Xanthosine 5'-phosphate. Xanthosine 5'-phosphate + Diphosphate <=> Xanthine + 5-Phospho-alpha-D-ribose 1-diphosphate (R02142, EC 2.4.2.8). Catalysed by hypoxanthine phosphoribosyltransferase: COPRO5265_0916.
* Xanthosine 5'-phosphate <=> Xanthosine. Xanthosine 5'-phosphate + H2O <=> Xanthosine + Orthophosphate (R02719, EC 3.1.3.5). Catalysed by 5'/3'-nucleotidase: COPRO5265_0564; 2',3'-cyclic-nucleotide 2'-phosphodiesterase / 3'-nucleotidase / 5'-nucleotidase: COPRO5265_0800.
* Xanthosine <=> Xanthine. Xanthosine + Orthophosphate <=> Xanthine + alpha-D-Ribose 1-phosphate (R02297, EC 2.4.2.1). Catalysed by purine-nucleoside phosphorylase: COPRO5265_0791.
* dGTP <=> dGMP. dGTP + H2O <=> dGMP + Diphosphate (R01855, EC 3.6.1.-). Catalysed by XTP/dITP diphosphohydrolase: COPRO5265_0522.
* Deoxyguanosine <=> dGMP. dGMP + H2O <=> Deoxyguanosine + Orthophosphate (R01968, EC 3.1.3.5). Catalysed by 5'/3'-nucleotidase: COPRO5265_0564; 2',3'-cyclic-nucleotide 2'-phosphodiesterase / 3'-nucleotidase / 5'-nucleotidase: COPRO5265_0800.
* Deoxyguanosine <=> Guanine. Deoxyguanosine + Orthophosphate <=> Guanine + 2-Deoxy-D-ribose 1-phosphate (R01969, EC 2.4.2.1). Catalysed by purine-nucleoside phosphorylase: COPRO5265_0791.
* GTP <=> dGTP. GTP + Formate <=> dGTP + CO2 + H2O (R11633, EC 1.1.98.6). Catalysed by ribonucleoside-triphosphate reductase (formate): COPRO5265_0007.
* Tetrahydrofolate <=> Folinic acid. Folinic acid + L-Glutamate <=> Tetrahydrofolate + N-Formyl-L-glutamate (R03189, EC 2.1.2.5). Catalysed by glutamate formiminotransferase / 5-formyltetrahydrofolate cyclo-ligase: COPRO5265_1036.
* Folinic acid <=> 5,10-Methenyltetrahydrofolate. ATP + Folinic acid + H+ <=> ADP + Orthophosphate + 5,10-Methenyltetrahydrofolate (R02301, EC 6.3.3.2). Catalysed by glutamate formiminotransferase / 5-formyltetrahydrofolate cyclo-ligase: COPRO5265_1036.
* Tetrahydrofolate <=> 10-Formyltetrahydrofolate. L-Methionyl-tRNA + 10-Formyltetrahydrofolate <=> Tetrahydrofolate + N-Formylmethionyl-tRNA (R03940, EC 2.1.2.9). Catalysed by methionyl-tRNA formyltransferase: COPRO5265_0361.
* Tetrahydrofolate <=> 5,10-Methenyltetrahydrofolate. 5'-Phosphoribosylglycinamide + 5,10-Methenyltetrahydrofolate + H2O <=> 5'-Phosphoribosyl-N-formylglycinamide + Tetrahydrofolate (R04326, EC 2.1.2.2). Catalysed by phosphoribosylglycinamide formyltransferase 1: COPRO5265_0197.
* Adenosine <=> Adenine. Adenosine + Orthophosphate <=> Adenine + alpha-D-Ribose 1-phosphate (R01561, EC 2.4.2.1). Catalysed by purine-nucleoside phosphorylase: COPRO5265_0791.
* AMP <=> Adenine. AMP + Diphosphate <=> Adenine + 5-Phospho-alpha-D-ribose 1-diphosphate (R00190, EC 2.4.2.7). Catalysed by adenine phosphoribosyltransferase: COPRO5265_0896.
* dATP <=> dADP. dATP + Pyruvate <=> dADP + Phosphoenolpyruvate (R01138, EC 2.7.1.40). Catalysed by pyruvate kinase: COPRO5265_0870.
* dADP <=> dAMP. ATP + dAMP <=> ADP + dADP (R01547, EC 2.7.4.3). Catalysed by adenylate kinase: COPRO5265_0992.
* dAMP <=> Deoxyadenosine. dAMP + H2O <=> Deoxyadenosine + Orthophosphate (R02088, EC 3.1.3.5). Catalysed by 5'/3'-nucleotidase: COPRO5265_0564; 2',3'-cyclic-nucleotide 2'-phosphodiesterase / 3'-nucleotidase / 5'-nucleotidase: COPRO5265_0800.
* Deoxyadenosine <=> Adenine. Deoxyadenosine + Orthophosphate <=> Adenine + 2-Deoxy-D-ribose 1-phosphate (R02557, EC 2.4.2.1). Catalysed by purine-nucleoside phosphorylase: COPRO5265_0791.
* ATP <=> dATP. ATP + Formate <=> dATP + CO2 + H2O (R11634, EC 1.1.98.6). Catalysed by ribonucleoside-triphosphate reductase (formate): COPRO5265_0007.
* L-Methionine <=> Methanethiol. L-Methionine + H2O <=> Methanethiol + Ammonia + 2-Oxobutanoate (R00654, EC 4.4.1.11). Catalysed by methionine-gamma-lyase: COPRO5265_1318.
* Cob(I)yrinate a,c diamide <=> Adenosyl cobyrinate a,c diamide. Cob(I)yrinate a,c diamide + ATP <=> Adenosyl cobyrinate a,c diamide + Triphosphate (R05220, EC 2.5.1.17). Catalysed by cob(I)alamin adenosyltransferase: COPRO5265_1038.
* 1-(5'-Phosphoribosyl)-5-amino-4-imidazolecarboxamide <=> 5-Amino-4-imidazolecarboxyamide. 1-(5'-Phosphoribosyl)-5-amino-4-imidazolecarboxamide + Diphosphate <=> 5-Amino-4-imidazolecarboxyamide + 5-Phospho-alpha-D-ribose 1-diphosphate (R04378, EC 2.4.2.7). Catalysed by adenine phosphoribosyltransferase: COPRO5265_0896.
* Hypoxanthine <=> Deoxyinosine. Deoxyinosine + Orthophosphate <=> Hypoxanthine + 2-Deoxy-D-ribose 1-phosphate (R02748, EC 2.4.2.1). Catalysed by purine-nucleoside phosphorylase: COPRO5265_0791.
* IMP <=> Hypoxanthine. IMP + Diphosphate <=> Hypoxanthine + 5-Phospho-alpha-D-ribose 1-diphosphate (R01132, EC 2.4.2.8). Catalysed by hypoxanthine phosphoribosyltransferase: COPRO5265_0916.
* Dimethylallyl diphosphate <=> tRNA containing 6-isopentenyladenosine. Dimethylallyl diphosphate + tRNA adenine <=> Diphosphate + tRNA containing 6-isopentenyladenosine (R01122, EC 2.5.1.75). Catalysed by tRNA dimethylallyltransferase: COPRO5265_0826.
* 2-Oxobutanoate <=> Propanoyl-CoA. 2 Oxidized ferredoxin + 2-Oxobutanoate + CoA <=> 2 Reduced ferredoxin + Propanoyl-CoA + CO2 + 2 H+ (R01199, EC 1.2.7.1). Catalysed by pyruvate ferredoxin oxidoreductase alpha subunit: porA; pyruvate ferredoxin oxidoreductase beta subunit: COPRO5265_1196; pyruvate ferredoxin oxidoreductase delta subunit: COPRO5265_1198; pyruvate ferredoxin oxidoreductase gamma subunit: COPRO5265_1199.
* D-Fructose 1-phosphate <=> Glycerone phosphate. D-Fructose 1-phosphate <=> Glycerone phosphate + D-Glyceraldehyde (R02568, EC 4.1.2.13). Catalysed by fructose-bisphosphate aldolase, class II: kbaY.
* D-Fructose 1-phosphate <=> D-Fructose 1,6-bisphosphate. ATP + D-Fructose 1-phosphate <=> ADP + D-Fructose 1,6-bisphosphate (R13203, EC 2.7.1.56). Catalysed by 1-phosphofructokinase: COPRO5265_0216.
* D-Mannose <=> D-Mannose 6-phosphate. Protein N(pi)-phospho-L-histidine + D-Mannose <=> Protein histidine + D-Mannose 6-phosphate (R02630, EC 2.7.1.191). Catalysed by mannose PTS system EIIA component: COPRO5265_1498; mannose PTS system EIIC component: COPRO5265_1191; mannose PTS system EIID component: COPRO5265_1190.
* D-Fructose <=> D-Fructose 1-phosphate. Protein N(pi)-phospho-L-histidine + D-Fructose <=> Protein histidine + D-Fructose 1-phosphate (R03232, EC 2.7.1.202). Catalysed by fructose PTS system EIIA component: COPRO5265_0217; fructose PTS system EIIBC or EIIC component: COPRO5265_0218.
* beta-D-Glucose <=> beta-D-Glucose 6-phosphate. ATP + beta-D-Glucose <=> ADP + beta-D-Glucose 6-phosphate (R01600, EC 2.7.1.2). Catalysed by glucokinase: COPRO5265_0581.
* CMP <=> Cytidine. CMP + H2O <=> Cytidine + Orthophosphate (R00511, EC 3.1.3.5). Catalysed by 5'/3'-nucleotidase: COPRO5265_0564; 2',3'-cyclic-nucleotide 2'-phosphodiesterase / 3'-nucleotidase / 5'-nucleotidase: COPRO5265_0800.
* Cytidine <=> Uridine. Cytidine + H2O <=> Uridine + Ammonia (R01878, EC 3.5.4.5). Catalysed by cytidine deaminase: COPRO5265_0488.
* Uracil <=> Pseudouridine 5'-phosphate. Uracil + D-Ribose 5-phosphate <=> Pseudouridine 5'-phosphate + H2O (R01055, EC 4.2.1.70). Catalysed by pseudouridylate synthase: COPRO5265_1592.
* Cytidine <=> Cytosine. Cytidine + Orthophosphate <=> Cytosine + alpha-D-Ribose 1-phosphate (R02296, EC 2.4.2.2). Catalysed by pyrimidine-nucleoside phosphorylase: deoA.
* CMP <=> Cytidine. ATP + Cytidine <=> ADP + CMP (R00513, EC 2.7.1.48). Catalysed by uridine kinase: COPRO5265_0375, COPRO5265_0511.
* CMP <=> Cytidine. UTP + Cytidine <=> UDP + CMP (R00516). Catalysed by uridine kinase: COPRO5265_0375, COPRO5265_0511.
* CMP <=> Cytidine. GTP + Cytidine <=> GDP + CMP (R00517, EC 2.7.1.48). Catalysed by uridine kinase: COPRO5265_0375, COPRO5265_0511.
* CMP <=> Cytidine. dATP + Cytidine <=> dADP + CMP (R01548). Catalysed by uridine kinase: COPRO5265_0375, COPRO5265_0511.
* CMP <=> Cytidine. dGTP + Cytidine <=> dGDP + CMP (R02091). Catalysed by uridine kinase: COPRO5265_0375, COPRO5265_0511.
* CMP <=> Cytidine. dCTP + Cytidine <=> dCDP + CMP (R02371). Catalysed by uridine kinase: COPRO5265_0375, COPRO5265_0511.
* CMP <=> Cytidine. dUTP + Cytidine <=> dUDP + CMP (R02372). Catalysed by uridine kinase: COPRO5265_0375, COPRO5265_0511.
* CDP <=> CMP. ATP + CMP <=> ADP + CDP (R00512, EC 2.7.4.25). Catalysed by CMP/dCMP kinase: COPRO5265_0795, COPRO5265_0796.
* dCTP <=> dUTP. dCTP + H2O <=> dUTP + Ammonia (R02325, EC 3.5.4.13). Catalysed by dCTP deaminase: COPRO5265_0757.
* dUDP <=> dUMP. ATP + dUMP <=> ADP + dUDP (R02098, EC 2.7.4.9). Catalysed by dTMP kinase: COPRO5265_0461.
* dUTP <=> UTP. UTP + Formate <=> dUTP + CO2 + H2O (R11635, EC 1.1.98.6). Catalysed by ribonucleoside-triphosphate reductase (formate): COPRO5265_0007.
* CTP <=> dCTP. CTP + Formate <=> dCTP + CO2 + H2O (R11636, EC 1.1.98.6). Catalysed by ribonucleoside-triphosphate reductase (formate): COPRO5265_0007.
* Glutaconyl-1-CoA <=> Crotonoyl-CoA. Glutaconyl-1-CoA <=> Crotonoyl-CoA + CO2 (R03028, EC 1.3.8.6, 7.2.4.5). Catalysed by carboxybiotin decarboxylase: COPRO5265_0584, COPRO5265_0907.
* D-Serine <=> Pyruvate. D-Serine <=> Pyruvate + Ammonia (R00221, EC 4.3.1.18). Catalysed by D-serine dehydratase: COPRO5265_1590.
* L-Serine <=> 5,10-Methylenetetrahydromethanopterin. L-Serine + 5,6,7,8-Tetrahydromethanopterin <=> 5,10-Methylenetetrahydromethanopterin + Glycine + H2O (R09099, EC 2.1.2.1). Catalysed by glycine hydroxymethyltransferase: COPRO5265_0715.
* Chitobiose <=> N-Acetyl-D-glucosamine. Chitobiose + H2O <=> 2 N-Acetyl-D-glucosamine (R00022, EC 3.2.1.52). Catalysed by beta-N-acetylhexosaminidase: COPRO5265_0115.
* Hydroxyproline <=> (S)-1-Pyrroline-5-carboxylate. Hydroxyproline <=> (S)-1-Pyrroline-5-carboxylate + H2O (R11819, EC 4.2.1.172). Catalysed by trans-4-hydroxy-L-proline dehydratase: COPRO5265_1565.
* alpha-D-Ribose 1-phosphate <=> D-Ribose 5-phosphate (R01057, EC 5.4.2.2, 5.4.2.7). Catalysed by phosphopentomutase: COPRO5265_0790; phosphomannomutase / phosphoglucomutase: COPRO5265_0166.
* UMP <=> Uridine. UMP + H2O <=> Uridine + Orthophosphate (R00963, EC 3.1.3.5). Catalysed by 5'/3'-nucleotidase: COPRO5265_0564; 2',3'-cyclic-nucleotide 2'-phosphodiesterase / 3'-nucleotidase / 5'-nucleotidase: COPRO5265_0800.
* UMP <=> Uracil. UMP + Diphosphate <=> Uracil + 5-Phospho-alpha-D-ribose 1-diphosphate (R00966, EC 2.4.2.9). Catalysed by uracil phosphoribosyltransferase: COPRO5265_0716; pyrimidine operon attenuation protein / uracil phosphoribosyltransferase: COPRO5265_1312.
* UMP <=> Uridine. UTP + Uridine <=> UDP + UMP (R00967). Catalysed by uridine kinase: COPRO5265_0375, COPRO5265_0511.
* UMP <=> Uridine. GTP + Uridine <=> GDP + UMP (R00968, EC 2.7.1.48). Catalysed by uridine kinase: COPRO5265_0375, COPRO5265_0511.
* UMP <=> Uridine. ITP + Uridine <=> IDP + UMP (R00970). Catalysed by uridine kinase: COPRO5265_0375, COPRO5265_0511.
* UMP <=> Uridine. dGTP + Uridine <=> dGDP + UMP (R01880). Catalysed by uridine kinase: COPRO5265_0375, COPRO5265_0511.
* UMP <=> Uridine. dTTP + Uridine <=> dTDP + UMP (R02097). Catalysed by uridine kinase: COPRO5265_0375, COPRO5265_0511.
* UMP <=> Uridine. dCTP + Uridine <=> dCDP + UMP (R02327). Catalysed by uridine kinase: COPRO5265_0375, COPRO5265_0511.
* UMP <=> Uridine. dUTP + Uridine <=> dUDP + UMP (R02332). Catalysed by uridine kinase: COPRO5265_0375, COPRO5265_0511.
* Thiamin diphosphate <=> Thiamin monophosphate. Thiamin diphosphate + H2O <=> Thiamin monophosphate + Orthophosphate (R00615, EC 3.6.1.-). Catalysed by ribosome biogenesis GTPase / thiamine phosphate phosphatase: COPRO5265_0365.
